cdm-EX_zn2_e1-no_metals_zincContext_Model (extrevaro/e-merlin): Inorganic Ion Transport and Metabolism
Organism: Pseudomonas putida KT2440
33 reactions and 65 genes.
The model file names no subsystems; reactions are grouped by the subsystem or pathway that their identifiers have in BiGG, VMH, KEGG or MetaCyc, so a group may be only a fragment of its pathway.

- 2 Aerobactin + FADH2 -> 2 Aerobactin minus Fe3 + FAD + 2 Fe2+ + 2 H+ in the cytosol. Aerobactin reductase, no gene assigned.
- Aerobactin minus Fe3 [cytosol] + H+ [periplasm] -> Aerobactin minus Fe3 [periplasm] + H+ [cytosol]. Aerobactin secretion (to periplasm), no gene assigned.
- Aerobactin minus Fe3 + Iron (Fe3+) -> Aerobactin in the extracellular space. Aerobactin Fe-loading reaction (spontaneous), encoded by PP_s0001.
- Calcium [cytosol] + Sodium [periplasm] <-> Calcium [periplasm] + Sodium [cytosol]. Calcium / sodium antiporter (1:1), encoded by PP_0928.
- ATP C10H12N5O13P3 [cytosol] + Ferrichrome [periplasm] + H2O [cytosol] -> ADP C10H12N5O10P2 [cytosol] + Ferrichrome [cytosol] + H+ [cytosol] + Phosphate [cytosol]. Ferrichrome transport via ABC system (periplasm) (EC 3.6.3.34), encoded by (PP_2416 and PP_2417 and PP_2418) or (PP_2591 and PP_2592 and PP_2593) or (PP_2591 and PP_2592 and PP_2594).
- FADH2 + 2 Ferrichrome -> FAD + 2 Fe2+ + 2 Ferrichrome minus Fe(III) + 2 H+ in the cytosol. Ferrichrome reductase, no gene assigned.
- Ferrichrome minus Fe(III) [cytosol] + H+ [periplasm] -> Ferrichrome minus Fe(III) [periplasm] + H+ [cytosol]. Ferrichrome (minus Fe) secretion (to periplasm), no gene assigned.
- Ferrichrome minus Fe(III) [periplasm] + H+ [periplasm] -> Ferrichrome minus Fe(III) [extracellular space] + H+ [cytosol]. Ferrichrome (minus Fe) secretion (to extracellular), no gene assigned.
- Iron (Fe3+) + Ferrichrome minus Fe(III) -> Ferrichrome in the extracellular space. Ferrichrome Fe(III)-loading reaction (spontaneous), encoded by PP_s0001.
- 4 Fe2+ + 4 H+ + O2 -> 4 Iron (Fe3+) + 2 H2O in the periplasm. Ferroxidase (EC 1.16.3.1), encoded by PP_1082 or PP_2205 or PP_5380.
- ATP C10H12N5O13P3 [cytosol] + Iron (Fe3+) [periplasm] + H2O [cytosol] -> ADP C10H12N5O10P2 [cytosol] + Iron (Fe3+) [cytosol] + H+ [cytosol] + Phosphate [cytosol]. Iron (III) transport via ABC system (periplasm to cytoplasm) (EC 3.6.3.30), encoded by (PP_1078 and PP_4881 and PP_4882) or (PP_1078 and PP_5195 and PP_5196).
- Magnesium [periplasm] -> Magnesium [cytosol]. Magnesium (+2) transport in via diffusion, encoded by PP_1843 or PP_4471.
- ATP C10H12N5O13P3 [cytosol] + H2O [cytosol] + Magnesium [periplasm] -> ADP C10H12N5O10P2 [cytosol] + H+ [cytosol] + Magnesium [cytosol] + Phosphate [cytosol]. Magnesium (Mg+2) ABC transporter (ubtake, periplasm) (EC 3.6.3.2), encoded by PP_2645.
- ATP C10H12N5O13P3 [cytosol] + H2O [cytosol] + Manganese [periplasm] -> ADP C10H12N5O10P2 [cytosol] + H+ [cytosol] + Manganese [cytosol] + Phosphate [cytosol]. Manganese Mn2 transport via ABC system periplasm (EC 3.6.3.35), encoded by PP_3801 and PP_3802 and PP_3803.
- ATP C10H12N5O13P3 [cytosol] + H2O [cytosol] + Molybdate [periplasm] -> ADP C10H12N5O10P2 [cytosol] + H+ [cytosol] + Molybdate [cytosol] + Phosphate [cytosol]. Molybdate transport via ABC system (periplasm) (EC 3.6.3.29), encoded by PP_3828 and PP_3829 and PP_3830.
- 3 H+ [periplasm] + 2 Sodium [cytosol] -> 3 H+ [cytosol] + 2 Sodium [periplasm]. Sodium proton antiporter (H:NA is 1.5) (periplasm), encoded by PP_4031.
- 2 H+ [periplasm] + Sodium [cytosol] -> 2 H+ [cytosol] + Sodium [periplasm]. Sodium proton antiporter (H:NA is 2) (periplasm), encoded by PP_1132 or PP_3958.
- Ammonium [periplasm] <-> Ammonium [cytosol]. Ammonia reversible transport (periplasm), encoded by PP_2106 or PP_5233.
- Nickel [periplasm] -> Nickel [cytosol]. Nickel (+2) transport in via permease (no H+), encoded by PP_1843.
- ATP C10H12N5O13P3 [cytosol] + H2O [cytosol] + Nickel [periplasm] -> ADP C10H12N5O10P2 [cytosol] + H+ [cytosol] + Nickel [cytosol] + Phosphate [cytosol]. Nickel transport via ABC system (uptake, periplasm) (EC 3.6.3.24), encoded by PP_2645 or (PP_3342 and PP_3343 and PP_3344 and PP_3345 and PP_3346).
- H+ [periplasm] + Nitrite [periplasm] <-> H+ [cytosol] + Nitrite [cytosol]. Nitrite transport in via proton symport, reversible (periplasm), encoded by PP_1156 or PP_2092.
- O2 [periplasm] <-> O2 [cytosol]. O2 transport via diffusion (periplasm), encoded by PP_s0001.
- H+ [periplasm] + Phosphate [periplasm] <-> H+ [cytosol] + Phosphate [cytosol]. Phosphate reversible transport via symport (periplasm), encoded by PP_1373 or PP_4103.
- H+ [periplasm] + Sulfate [periplasm] -> H+ [cytosol] + Sulfate [cytosol]. Sulfate transport in via proton symport (periplasm to cytoplasm), encoded by PP_0718 or PP_1407.
- ATP C10H12N5O13P3 [cytosol] + H2O [cytosol] + Tungstate [periplasm] -> ADP C10H12N5O10P2 [cytosol] + H+ [cytosol] + Phosphate [cytosol] + Tungstate [cytosol]. Tungstate transport via ABC system (periplasm) (EC 3.6.3.55), encoded by PP_3828 and PP_3829 and PP_3830.
- ATP C10H12N5O13P3 [cytosol] + H2O [cytosol] + Zinc [periplasm] -> ADP C10H12N5O10P2 [cytosol] + H+ [cytosol] + Phosphate [cytosol] + Zinc [cytosol]. Zinc (Zn+2) transport via ABC system (periplasm) (EC 3.6.3.5), encoded by (PP_0117 and PP_0118 and PP_0120) or (PP_3801 and PP_3802 and PP_3803).
- 2 Chloride [periplasm] + H+ [cytosol] -> 2 Chloride [cytosol] + H+ [periplasm]. Chloride transport out via proton antiport (2:1) (periplasm), encoded by PP_3959.
- Co2+ [periplasm] -> Co2+ [cytosol]. Cobalt transport in via permease (no H+), encoded by PP_1843 or PP_2955.
- ATP C10H12N5O13P3 [cytosol] + Copper [cytosol] + H2O [cytosol] -> ADP C10H12N5O10P2 [cytosol] + Copper [periplasm] + H+ [cytosol] + Phosphate [cytosol]. Copper (Cu+2) ABC transporter (periplasm) (EC 3.6.3, 3.6.3.4), encoded by PP_0586.
- Copper [periplasm] -> Copper [cytosol]. Copper transport in via permease (no H+), no gene assigned.
- ATP C10H12N5O13P3 [cytosol] + Potassium [periplasm] + H2O [cytosol] -> ADP C10H12N5O10P2 [cytosol] + H+ [cytosol] + Potassium [cytosol] + Phosphate [cytosol]. Potassium ABC transporter (periplasm) (EC 3.6.3.10, 3.6.3.12), encoded by PP_4159 and PP_4160 and PP_4161.
- H+ [periplasm] + Potassium [cytosol] -> H+ [cytosol] + Potassium [periplasm]. Potassium transport out via proton antiport (periplasm), encoded by PP_0713 or PP_3311 or PP_5066 or PP_5246 or (PP_2225 and PP_2226 and PP_2227 and PP_2228 and PP_2229 and PP_2230).
- H+ [periplasm] + Potassium [periplasm] -> H+ [cytosol] + Potassium [cytosol]. Potassium transport in via proton symport (periplasm), encoded by PP_1200 or (PP_0065 and PP_3953) or (PP_0065 and PP_4507).

Genes: PP_s0001, PP_0928, PP_0586, PP_1078, PP_4881, PP_4882, PP_5195, PP_5196, PP_2416, PP_2417, PP_2418, PP_2591, PP_2592, PP_2593, PP_2594, PP_1082, PP_2205, PP_5380, PP_4159, PP_4160, PP_4161, PP_1200, PP_0065, PP_3953, PP_4507, PP_0713, PP_3311, PP_5066, PP_5246, PP_2225, PP_2226, PP_2227, PP_2228, PP_2229, PP_2230, PP_1843, PP_4471, PP_2645, PP_3801, PP_3802, PP_3803, PP_3828, PP_3829, PP_3830, PP_4031, PP_1132, PP_3958, PP_2106, PP_5233, PP_3342, PP_3343, PP_3344, PP_3345, PP_3346, PP_1156, PP_2092, PP_1373, PP_4103, PP_0718, PP_1407, PP_0117, PP_0118, PP_0120, PP_3959, PP_2955